GCA_900637515.1 (dienerlab/2026_strain_course), a genome-scale metabolic model of an organism or community that the file does not name: subsystems with one or two reactions (part 1 of 3)

PPI-HYD
1. diphosphate phosphohydrolase (rxn00001_c0), EC 3.6.1.1
   H2O + PPi → 2 Phosphate + H+  (cytosol)
   Genes: LR134375_1_437 or LR134375_1_903
2. Triphosphate phosphohydrolase (rxn00106_c0), EC 3.6.1.1
   H2O + Triphosphate → PPi + Phosphate + H+  (cytosol)
   Genes: LR134375_1_437 or LR134375_1_903

glycolate and glyoxylate degradation I
1. glyoxylate carboxy-lyase (dimerizing; tartronate-semialdehyde-forming) (rxn00010_c0), EC 4.1.1.47
   H+ + 2 Glyoxalate → CO2 + Tartronate semialdehyde  (cytosol)
   Genes: LR134375_1_1487 or LR134375_1_481

long chain fatty acid ester synthesis (engineered)
1. pyruvate:thiamin diphosphate acetaldehydetransferase (decarboxylating) (rxn00011_c0), EC 2.2.1.6
   H+ + Pyruvate + TPP → CO2 + 2-Hydroxyethyl-ThPP  (cytosol)
   Genes: LR134375_1_1487 or LR134375_1_481 or LR134375_1_953

pyruvate fermentation to acetoin III
1. pyruvate:thiamin diphosphate acetaldehydetransferase (decarboxylating) (rxn00011_c0), EC 2.2.1.6
   H+ + Pyruvate + TPP → CO2 + 2-Hydroxyethyl-ThPP  (cytosol)
   Genes: LR134375_1_1487 or LR134375_1_481 or LR134375_1_953
2. pyruvate decarboxylase (acetoin-forming) (rxn13394_c0)
   H+ + Pyruvate + Acetaldehyde → CO2 + ACTN  (cytosol)
   Genes: LR134375_1_1487 or LR134375_1_953

dipyrromethane cofactor biosynthesis
1. porphobilinogen:(4-[2-carboxyethyl]-3-[carboxymethyl]pyrrol-2-yl)methyltransferase (hydrolysing) (rxn00060_c0), EC 2.5.1.61
   H2O + 4 Porphobilinogen → 4 NH3 + Hydroxymethylbilane  (cytosol)
   Genes: LR134375_1_1472

EXC-STARCH-N27
1. ATP phosphohydrolase (protein-secreting) (rxn00062_c0), EC 7.1.2.2
   H2O + ATP → Phosphate + H+ + ADP  (cytosol)
   Genes: LR134375_1_1586

NA-F0F1ATPSYN
1. ATP phosphohydrolase (protein-secreting) (rxn00062_c0), EC 7.1.2.2
   H2O + ATP → Phosphate + H+ + ADP  (cytosol)
   Genes: LR134375_1_1586
2. Na+ F1FO ATP synthase (rxn90055_c0), EC 7.2.2.1
   Phosphate [cytosol] + H+ [cytosol] + ADP [cytosol] + 4 Na+ [extracellular space] → H2O [cytosol] + ATP [cytosol] + 4 Na+ [cytosol]
   Genes: LR134375_1_1586

PI-ABC-TRANS
1. ATP phosphohydrolase (protein-secreting) (rxn00062_c0), EC 7.1.2.2
   H2O + ATP → Phosphate + H+ + ADP  (cytosol)
   Genes: LR134375_1_1586
2. phosphate-transporting ATPase (rxn05145_c0), EC 3.6.3.27, 3.A.1.7.-, 7.3.2.1
   H2O [cytosol] + ATP [cytosol] + Phosphate [extracellular space] → 2 Phosphate [cytosol] + H+ [cytosol] + ADP [cytosol]
   Genes: LR134375_1_769

arsenate detoxification III (mycothiol)
1. ATP phosphohydrolase (protein-secreting) (rxn00062_c0), EC 7.1.2.2
   H2O + ATP → Phosphate + H+ + ADP  (cytosol)
   Genes: LR134375_1_1586

arsenate detoxification II
1. ATP phosphohydrolase (protein-secreting) (rxn00062_c0), EC 7.1.2.2
   H2O + ATP → Phosphate + H+ + ADP  (cytosol)
   Genes: LR134375_1_1586

molybdenum cofactor biosynthesis
1. ATP phosphohydrolase (protein-secreting) (rxn00062_c0), EC 7.1.2.2
   H2O + ATP → Phosphate + H+ + ADP  (cytosol)
   Genes: LR134375_1_1586

roxarsone degradation I
1. ATP phosphohydrolase (protein-secreting) (rxn00062_c0), EC 7.1.2.2
   H2O + ATP → Phosphate + H+ + ADP  (cytosol)
   Genes: LR134375_1_1586

arsenate detoxification I
1. ATP phosphohydrolase (protein-secreting) (rxn00062_c0), EC 7.1.2.2
   H2O + ATP → Phosphate + H+ + ADP  (cytosol)
   Genes: LR134375_1_1586
2. phosphate-transporting ATPase (rxn05145_c0), EC 3.6.3.27, 3.A.1.7.-, 7.3.2.1
   H2O [cytosol] + ATP [cytosol] + Phosphate [extracellular space] → 2 Phosphate [cytosol] + H+ [cytosol] + ADP [cytosol]
   Genes: LR134375_1_769

PWY-8421
1. ATP phosphohydrolase (protein-secreting) (rxn00062_c0), EC 7.1.2.2
   H2O + ATP → Phosphate + H+ + ADP  (cytosol)
   Genes: LR134375_1_1586

PWY-8422
1. ATP phosphohydrolase (protein-secreting) (rxn00062_c0), EC 7.1.2.2
   H2O + ATP → Phosphate + H+ + ADP  (cytosol)
   Genes: LR134375_1_1586

PWY-8423
1. ATP phosphohydrolase (protein-secreting) (rxn00062_c0), EC 7.1.2.2
   H2O + ATP → Phosphate + H+ + ADP  (cytosol)
   Genes: LR134375_1_1586

PWY2B4Q-9
1. ATP phosphohydrolase (protein-secreting) (rxn00062_c0), EC 7.1.2.2
   H2O + ATP → Phosphate + H+ + ADP  (cytosol)
   Genes: LR134375_1_1586

NAD salvage pathway III (to nicotinamide riboside)
1. NAD+ phosphohydrolase (rxn00076_c0), EC 3.6.1.23, 3.6.1.9
   H2O + NAD → 2 H+ + AMP + Nicotinamide ribonucleotide  (cytosol)
   Genes: LR134375_1_437
2. Deamino-NAD+ nucleotidohydrolase (rxn02154_c0), EC 3.6.1.23, 3.6.1.9
   H2O + Deamido-NAD → 2 H+ + AMP + Nicotinate ribonucleotide  (cytosol)
   Genes: LR134375_1_437

L-glutamine degradation II
1. L-Glutamate:NADP+ oxidoreductase (transaminating) (rxn00085_c0), EC 1.4.1.13
   H+ + NADPH + 2-Oxoglutarate + L-Glutamine → NADP + 2 L-Glutamate  (cytosol)
   Genes: LR134375_1_1725 and LR134375_1_1802
2. L-Glutamate:NADP+ oxidoreductase (deaminating) (rxn00184_c0), EC 1.4.1.3, 1.4.1.4
   H2O + NADP + L-Glutamate ⇌ H+ + NH3 + NADPH + 2-Oxoglutarate  (cytosol)
   Genes: (LR134375_1_1725 and LR134375_1_1802) or LR134375_1_1601

polyphosphate metabolism
1. polyphosphate kinase (rxn00104_c0), EC 2.7.4.1
   PPi + ATP ⇌ ADP + Triphosphate  (cytosol)
   Genes: LR134375_1_1272
2. polyphosphate kinase (rxn09176_c0), EC 2.7.4.1
   Phosphate + ATP → PPi + ADP  (cytosol)
   Genes: LR134375_1_1272

guadinomine B biosynthesis
1. Carbon-dioxide:ammonia ligase (ADP-forming,carbamate-phosphorylating) (rxn00113_c0), EC 6.3.4.16
   H2O + CO2 + NH3 + 2 ATP → Phosphate + 3 H+ + 2 ADP + Carbamoylphosphate  (cytosol)
   Genes: LR134375_1_1325
2. ATP:carbamate phosphotransferase (rxn01016_c0), EC 2.7.2.2
   ATP + Carbamate ⇌ ADP + Carbamoylphosphate  (cytosol)
   Genes: LR134375_1_578

flavin biosynthesis IV (mammalian)
1. ATP:riboflavin 5'-phosphotransferase (rxn00392_c0), EC 2.7.1.26
   Riboflavin + ATP → H+ + ADP + FMN  (cytosol)
2. ATP:FMN adenylyltransferase (rxn00122_c0), EC 2.7.7.2
   ATP + FMN ⇌ PPi + FAD  (cytosol)

S-adenosyl-L-methionine biosynthesis
1. ATP:L-methionine S-adenosyltransferase (rxn00126_c0), EC 2.5.1.6
   H2O + ATP + L-Methionine → PPi + Phosphate + H+ + S-Adenosyl-L-methionine  (cytosol)
   Genes: LR134375_1_1060
2. ATP:L-selenomethione S-adenosyltransferase (rxn03264_c0), EC 2.5.1.6
   H2O + ATP + Selenomethionine → PPi + Phosphate + H+ + Se-Adenosylselenomethionine  (cytosol)
   Genes: LR134375_1_1060

spermine biosynthesis
1. S-adenosyl-L-methionine carboxy-lyase [(5-deoxy-5-adenosyl)(3-aminopropyl)methylsulfonium-forming] (rxn00127_c0), EC 4.1.1.50
   H+ + S-Adenosyl-L-methionine → CO2 + S-Adenosylmethioninamine  (cytosol)
   Genes: LR134375_1_411
2. S-adenosylmethioninamine:spermidine 3-aminopropyltransferase (rxn02061_c0), EC 2.5.1.16
   S-Adenosylmethioninamine + Spermidine ⇌ H+ + 5-Methylthioadenosine + Spermine  (cytosol)

spermidine biosynthesis III
1. S-adenosyl-L-methionine carboxy-lyase [(5-deoxy-5-adenosyl)(3-aminopropyl)methylsulfonium-forming] (rxn00127_c0), EC 4.1.1.50
   H+ + S-Adenosyl-L-methionine → CO2 + S-Adenosylmethioninamine  (cytosol)
   Genes: LR134375_1_411
2. L-arginine carboxy-lyase (agmatine-forming) (rxn00405_c0), EC 4.1.1.19
   H+ + L-Arginine → CO2 + Agmatine  (cytosol)
   Genes: LR134375_1_1282 or LR134375_1_1378

lactate biosynthesis (archaea)
1. Pyruvaldehyde:NAD+ oxidoreductase (rxn00149_c0), EC 1.2.1.22
   H2O + NAD + 2-Oxopropanal → 2 H+ + Pyruvate + NADH  (cytosol)
   Genes: LR134375_1_1434
2. (S)-lactaldehyde:NAD+ oxidoreductase (rxn01053_c0), EC 1.2.1.21
   H2O + NAD + L-Lactaldehyde → 2 H+ + L-Lactate + NADH  (cytosol)
   Genes: LR134375_1_1434

methylglyoxal degradation VII
1. Pyruvaldehyde:NAD+ oxidoreductase (rxn00149_c0), EC 1.2.1.22
   H2O + NAD + 2-Oxopropanal → 2 H+ + Pyruvate + NADH  (cytosol)
   Genes: LR134375_1_1434

L-rhamnose degradation II
1. Pyruvaldehyde:NAD+ oxidoreductase (rxn00149_c0), EC 1.2.1.22
   H2O + NAD + 2-Oxopropanal → 2 H+ + Pyruvate + NADH  (cytosol)
   Genes: LR134375_1_1434
2. (S)-lactaldehyde:NAD+ oxidoreductase (rxn01053_c0), EC 1.2.1.21
   H2O + NAD + L-Lactaldehyde → 2 H+ + L-Lactate + NADH  (cytosol)
   Genes: LR134375_1_1434

L-lactaldehyde degradation (aerobic)
1. Pyruvaldehyde:NAD+ oxidoreductase (rxn00149_c0), EC 1.2.1.22
   H2O + NAD + 2-Oxopropanal → 2 H+ + Pyruvate + NADH  (cytosol)
   Genes: LR134375_1_1434
2. (S)-lactaldehyde:NAD+ oxidoreductase (rxn01053_c0), EC 1.2.1.21
   H2O + NAD + L-Lactaldehyde → 2 H+ + L-Lactate + NADH  (cytosol)
   Genes: LR134375_1_1434

L-malate degradation II
1. (S)-malate:NAD+ oxidoreductase (decarboxylating) (rxn00159_c0), EC 1.1.1.38
   NAD + L-Malate → CO2 + Pyruvate + NADH  (cytosol)
   Genes: LR134375_1_412
2. oxaloacetate carboxy-lyase (pyruvate-forming) (rxn00162_c0), EC 4.1.1.112
   H+ + Oxaloacetate → CO2 + Pyruvate  (cytosol)
   Genes: LR134375_1_1150 or LR134375_1_366 or LR134375_1_412 or LR134375_1_607

sulfoacetaldehyde degradation I
1. acetyl-CoA:phosphate acetyltransferase (rxn00173_c0), EC 2.3.1.8
   Phosphate + Acetyl-CoA ⇌ CoA + Acetylphosphate  (cytosol)
   Genes: LR134375_1_1798
2. acetyl-phosphate:sulfite S-acetyltransferase (acyl-phosphate hydrolysing, 2-oxoethyl-forming) (rxn03923_c0), EC 2.3.3.15
   Phosphate + Sulfoacetaldehyde → Acetylphosphate + Sulfite  (cytosol)
   Genes: LR134375_1_1487 or LR134375_1_481

sulfolactate degradation II
1. acetyl-CoA:phosphate acetyltransferase (rxn00173_c0), EC 2.3.1.8
   Phosphate + Acetyl-CoA ⇌ CoA + Acetylphosphate  (cytosol)
   Genes: LR134375_1_1798
2. acetyl-phosphate:sulfite S-acetyltransferase (acyl-phosphate hydrolysing, 2-oxoethyl-forming) (rxn03923_c0), EC 2.3.3.15
   Phosphate + Sulfoacetaldehyde → Acetylphosphate + Sulfite  (cytosol)
   Genes: LR134375_1_1487 or LR134375_1_481

L-alanine degradation II (to D-lactate)
1. L-Glutamate:NAD+ oxidoreductase (deaminating) (rxn00182_c0), EC 1.4.1.2
   H2O + NAD + L-Glutamate ⇌ H+ + NH3 + 2-Oxoglutarate + NADH  (cytosol)
   Genes: LR134375_1_1601

L-glutamate degradation I
1. L-Glutamate:NAD+ oxidoreductase (deaminating) (rxn00182_c0), EC 1.4.1.2
   H2O + NAD + L-Glutamate ⇌ H+ + NH3 + 2-Oxoglutarate + NADH  (cytosol)
   Genes: LR134375_1_1601

L-glutamate biosynthesis II
1. L-Glutamate:NAD+ oxidoreductase (deaminating) (rxn00182_c0), EC 1.4.1.2
   H2O + NAD + L-Glutamate ⇌ H+ + NH3 + 2-Oxoglutarate + NADH  (cytosol)
   Genes: LR134375_1_1601
2. L-Glutamate:NADP+ oxidoreductase (deaminating) (rxn00184_c0), EC 1.4.1.3, 1.4.1.4
   H2O + NADP + L-Glutamate ⇌ H+ + NH3 + NADPH + 2-Oxoglutarate  (cytosol)
   Genes: (LR134375_1_1725 and LR134375_1_1802) or LR134375_1_1601

L-glutamate degradation V (via hydroxyglutarate)
1. L-Glutamate:NAD+ oxidoreductase (deaminating) (rxn00182_c0), EC 1.4.1.2
   H2O + NAD + L-Glutamate ⇌ H+ + NH3 + 2-Oxoglutarate + NADH  (cytosol)
   Genes: LR134375_1_1601
2. Butyryl-CoA dehydrogenase (Etf complex) (rxn90001_c0), EC 1.3.1.109
   2 NADH + 2 Oxidizedferredoxin + Crotonyl-CoA → 2 NAD + 2 Reducedferredoxin + Butyryl-CoA  (cytosol)
   Genes: LR134375_1_59 or LR134375_1_60

4-aminobutanoate degradation V
1. L-Glutamate:NAD+ oxidoreductase (deaminating) (rxn00182_c0), EC 1.4.1.2
   H2O + NAD + L-Glutamate ⇌ H+ + NH3 + 2-Oxoglutarate + NADH  (cytosol)
   Genes: LR134375_1_1601
2. Butyryl-CoA dehydrogenase (Etf complex) (rxn90001_c0), EC 1.3.1.109
   2 NADH + 2 Oxidizedferredoxin + Crotonyl-CoA → 2 NAD + 2 Reducedferredoxin + Butyryl-CoA  (cytosol)
   Genes: LR134375_1_59 or LR134375_1_60

L-glutamate degradation X
1. L-Glutamate:NAD+ oxidoreductase (deaminating) (rxn00182_c0), EC 1.4.1.2
   H2O + NAD + L-Glutamate ⇌ H+ + NH3 + 2-Oxoglutarate + NADH  (cytosol)
   Genes: LR134375_1_1601
2. L-Glutamate:NADP+ oxidoreductase (deaminating) (rxn00184_c0), EC 1.4.1.3, 1.4.1.4
   H2O + NADP + L-Glutamate ⇌ H+ + NH3 + NADPH + 2-Oxoglutarate  (cytosol)
   Genes: (LR134375_1_1725 and LR134375_1_1802) or LR134375_1_1601

ethene biosynthesis IV (engineered)
1. L-Glutamate:NAD+ oxidoreductase (deaminating) (rxn00182_c0), EC 1.4.1.2
   H2O + NAD + L-Glutamate ⇌ H+ + NH3 + 2-Oxoglutarate + NADH  (cytosol)
   Genes: LR134375_1_1601

L-glutamate degradation XI (reductive Stickland reaction)
1. L-Glutamate:NAD+ oxidoreductase (deaminating) (rxn00182_c0), EC 1.4.1.2
   H2O + NAD + L-Glutamate ⇌ H+ + NH3 + 2-Oxoglutarate + NADH  (cytosol)
   Genes: LR134375_1_1601
2. Butyryl-CoA dehydrogenase (Etf complex) (rxn90001_c0), EC 1.3.1.109
   2 NADH + 2 Oxidizedferredoxin + Crotonyl-CoA → 2 NAD + 2 Reducedferredoxin + Butyryl-CoA  (cytosol)
   Genes: LR134375_1_59 or LR134375_1_60

L-glutamate biosynthesis III
1. L-Glutamate:NADP+ oxidoreductase (deaminating) (rxn00184_c0), EC 1.4.1.3, 1.4.1.4
   H2O + NADP + L-Glutamate ⇌ H+ + NH3 + NADPH + 2-Oxoglutarate  (cytosol)
   Genes: (LR134375_1_1725 and LR134375_1_1802) or LR134375_1_1601

ammonia assimilation cycle II
1. L-Glutamate:NADP+ oxidoreductase (deaminating) (rxn00184_c0), EC 1.4.1.3, 1.4.1.4
   H2O + NADP + L-Glutamate ⇌ H+ + NH3 + NADPH + 2-Oxoglutarate  (cytosol)
   Genes: (LR134375_1_1725 and LR134375_1_1802) or LR134375_1_1601
2. L-Glutamate:ferredoxin oxidoreductase (transaminating) (rxn05760_c0), EC 1.4.7.1
   2 H+ + 2-Oxoglutarate + L-Glutamine + 2 Reducedferredoxin → 2 L-Glutamate + 2 Oxidizedferredoxin  (cytosol)
   Genes: LR134375_1_1725

5-oxo-L-proline metabolism
1. 5-oxo-L-proline amidohydrolase (ATP-hydrolysing) (rxn00186_c0), EC 3.5.2.9
   2 H2O + ATP + 5-Oxoproline → Phosphate + H+ + ADP + L-Glutamate  (cytosol)
   Genes: LR134375_1_416

trans-4-hydroxy-L-proline degradation II
1. 2,5-dioxopentanoate:NADP+ 5-oxidoreductase (rxn00196_c0), EC 1.2.1.3
   H2O + NADP + 2,5-Dioxopentanoate ⇌ 2 H+ + NADPH + 2-Oxoglutarate  (cytosol)
   Genes: LR134375_1_1434

L-arabinose degradation III
1. 2,5-dioxopentanoate:NADP+ 5-oxidoreductase (rxn00196_c0), EC 1.2.1.3
   H2O + NADP + 2,5-Dioxopentanoate ⇌ 2 H+ + NADPH + 2-Oxoglutarate  (cytosol)
   Genes: LR134375_1_1434
2. L-Arabinonate hydro-lyase (rxn01828_c0), EC 4.2.1.25
   L-Arabinonate → H2O + 2-Dehydro-3-deoxy-L-pentonate  (cytosol)
   Genes: LR134375_1_1489

D-galacturonate degradation II
1. 2,5-dioxopentanoate:NADP+ 5-oxidoreductase (rxn00196_c0), EC 1.2.1.3
   H2O + NADP + 2,5-Dioxopentanoate ⇌ 2 H+ + NADPH + 2-Oxoglutarate  (cytosol)
   Genes: LR134375_1_1434

D-galactarate degradation II
1. 2,5-dioxopentanoate:NADP+ 5-oxidoreductase (rxn00196_c0), EC 1.2.1.3
   H2O + NADP + 2,5-Dioxopentanoate ⇌ 2 H+ + NADPH + 2-Oxoglutarate  (cytosol)
   Genes: LR134375_1_1434

D-glucarate degradation II
1. 2,5-dioxopentanoate:NADP+ 5-oxidoreductase (rxn00196_c0), EC 1.2.1.3
   H2O + NADP + 2,5-Dioxopentanoate ⇌ 2 H+ + NADPH + 2-Oxoglutarate  (cytosol)
   Genes: LR134375_1_1434

D-glucuronate degradation II
1. 2,5-dioxopentanoate:NADP+ 5-oxidoreductase (rxn00196_c0), EC 1.2.1.3
   H2O + NADP + 2,5-Dioxopentanoate ⇌ 2 H+ + NADPH + 2-Oxoglutarate  (cytosol)
   Genes: LR134375_1_1434

L-lyxonate degradation
1. 2,5-dioxopentanoate:NADP+ 5-oxidoreductase (rxn00196_c0), EC 1.2.1.3
   H2O + NADP + 2,5-Dioxopentanoate ⇌ 2 H+ + NADPH + 2-Oxoglutarate  (cytosol)
   Genes: LR134375_1_1434

D-xylose degradation V
1. 2,5-dioxopentanoate:NADP+ 5-oxidoreductase (rxn00196_c0), EC 1.2.1.3
   H2O + NADP + 2,5-Dioxopentanoate ⇌ 2 H+ + NADPH + 2-Oxoglutarate  (cytosol)
   Genes: LR134375_1_1434
2. D-Xylonate hydro-lyase (rxn01753_c0), EC 4.2.1.82
   D-Xylonate → H2O + 2-Dehydro-3-deoxy-D-xylonate  (cytosol)
   Genes: LR134375_1_1489

coenzyme B biosynthesis
1. acetyl-CoA:2-oxoglutarate C-acetyltransferase (thioester-hydrolysing, carboxymethyl forming) (rxn00202_c0), EC 2.3.3.14
   H+ + CoA + Homocitrate ⇌ H2O + 2-Oxoglutarate + Acetyl-CoA  (cytosol)
   Genes: LR134375_1_80

L-lysine biosynthesis V
1. acetyl-CoA:2-oxoglutarate C-acetyltransferase (thioester-hydrolysing, carboxymethyl forming) (rxn00202_c0), EC 2.3.3.14
   H+ + CoA + Homocitrate ⇌ H2O + 2-Oxoglutarate + Acetyl-CoA  (cytosol)
   Genes: LR134375_1_80
2. LysW-gamma-L-lysine:2-oxoglutarate 6-aminotransferase (rxn16620_c0), EC 2.6.1.118
   L-Glutamate + C-terminal-L-glutamyl-gamma-L-alpha-aminoadipate semialdehyde(2-) ⇌ 2-Oxoglutarate + C-terminal-gamma-L-glutamyl-L-lysine group  (cytosol)
   Genes: LR134375_1_490

FeMo cofactor biosynthesis
1. acetyl-CoA:2-oxoglutarate C-acetyltransferase (thioester-hydrolysing, carboxymethyl forming) (rxn00202_c0), EC 2.3.3.14
   H+ + CoA + Homocitrate ⇌ H2O + 2-Oxoglutarate + Acetyl-CoA  (cytosol)
   Genes: LR134375_1_80

oxalate degradation IV
1. oxalate:oxygen oxidoreductase (rxn00204_c0), EC 1.2.3.4
   2 H+ + O2 + Oxalate → 2 CO2 + H2O2  (cytosol)
   Genes: LR134375_1_1024 or LR134375_1_1584

UDP-alpha-D-glucuronate biosynthesis (from UDP-glucose)
1. UDP-glucose:NAD+ 6-oxidoreductase (rxn00211_c0), EC 1.1.1.22
   H2O + 2 NAD + UDP-glucose ⇌ 3 H+ + 2 NADH + UDPglucuronate  (cytosol)
   Genes: LR134375_1_1208

teichuronic acid biosynthesis (B. subtilis 168)
1. UDP-glucose:NAD+ 6-oxidoreductase (rxn00211_c0), EC 1.1.1.22
   H2O + 2 NAD + UDP-glucose ⇌ 3 H+ + 2 NADH + UDPglucuronate  (cytosol)
   Genes: LR134375_1_1208
2. UDP-N-acetyl-D-glucosamine 4-epimerase (rxn00295_c0), EC 5.1.3.2
   UDP-N-acetylglucosamine ⇌ UDP-N-acetyl-D-galactosamine  (cytosol)
   Genes: LR134375_1_1236

type I lipoteichoic acid biosynthesis (S. aureus)
1. UTP:alpha-D-glucose-1-phosphate uridylyltransferase (rxn00213_c0), EC 2.7.7.64, 2.7.7.9
   UTP + Glucose-1-phosphate ⇌ PPi + UDP-glucose  (cytosol)
   Genes: LR134375_1_1244
2. UTP:beta-L-arabinose-1-phosphate uridylyltransferase (rxn06306_c0), EC 2.7.7.64, 2.7.7.9
   UTP + beta-L-Arabinose 1-phosphate ⇌ PPi + UDP-L-arabinose  (cytosol)
   Genes: LR134375_1_1244

glycine degradation (Stickland reaction)
1. ATP:acetate phosphotransferase (rxn00225_c0), EC 2.7.2.1
   ATP + Acetate ⇌ ADP + Acetylphosphate  (cytosol)
   Genes: LR134375_1_617
2. ATP:propanoate phosphotransferase (rxn00985_c0), EC 2.7.2.15, 2.7.2.1
   ATP + Propionate ⇌ ADP + Propionyl phosphate  (cytosol)
   Genes: LR134375_1_617

glycine biosynthesis III
1. L-Alanine:glyoxylate aminotransferase (rxn00272_c0), EC 2.6.1.44
   Glyoxalate + L-Alanine → Pyruvate + Glycine  (cytosol)
   Genes: LR134375_1_1154 or LR134375_1_215

CMP-N-acetylneuraminate biosynthesis II (bacteria)
1. UDP-N-acetyl-D-glucosamine 2-epimerase (rxn00292_c0), EC 5.1.3.14
   H2O + UDP-N-acetylglucosamine → UDP + N-Acetyl-D-mannosamine  (cytosol)

UDP-N-acetyl-D-galactosamine biosynthesis I
1. UDP-N-acetyl-D-glucosamine 4-epimerase (rxn00295_c0), EC 5.1.3.2
   UDP-N-acetylglucosamine ⇌ UDP-N-acetyl-D-galactosamine  (cytosol)
   Genes: LR134375_1_1236

6-hydroxymethyl-dihydropterin diphosphate biosynthesis III (Chlamydia)
1. GTP 7,8-8,9-dihydrolase (diphosphate-forming) (rxn00300_c0), EC 3.5.4.25
   3 H2O + GTP → PPi + 3 H+ + Formate + 2,5-Diamino-6-(5'-phosphoribosylamino)-4-pyrimidineone  (cytosol)
   Genes: LR134375_1_956

desferrioxamine E biosynthesis
1. L-lysine carboxy-lyase (cadaverine-forming) (rxn00322_c0), EC 4.1.1.18
   H+ + L-Lysine → CO2 + Cadaverine  (cytosol)
   Genes: LR134375_1_1378

desferrioxamine B biosynthesis
1. L-lysine carboxy-lyase (cadaverine-forming) (rxn00322_c0), EC 4.1.1.18
   H+ + L-Lysine → CO2 + Cadaverine  (cytosol)
   Genes: LR134375_1_1378

bisucaberin biosynthesis
1. L-lysine carboxy-lyase (cadaverine-forming) (rxn00322_c0), EC 4.1.1.18
   H+ + L-Lysine → CO2 + Cadaverine  (cytosol)
   Genes: LR134375_1_1378

PWY0-1601
1. L-lysine carboxy-lyase (cadaverine-forming) (rxn00322_c0), EC 4.1.1.18
   H+ + L-Lysine → CO2 + Cadaverine  (cytosol)
   Genes: LR134375_1_1378

spermidine biosynthesis II
1. ATP:L-aspartate 4-phosphotransferase (rxn00337_c0), EC 2.7.2.4
   ATP + L-Aspartate ⇌ ADP + 4-Phospho-L-aspartate  (cytosol)
   Genes: LR134375_1_731
2. L-Aspartate-4-semialdehyde:NADP+ oxidoreductase (phosphorylating) (rxn01643_c0), EC 1.2.1.11
   Phosphate + NADP + L-Aspartate4-semialdehyde ⇌ H+ + NADPH + 4-Phospho-L-aspartate  (cytosol)
   Genes: LR134375_1_977

PWY-6559-2
1. ATP:L-aspartate 4-phosphotransferase (rxn00337_c0), EC 2.7.2.4
   ATP + L-Aspartate ⇌ ADP + 4-Phospho-L-aspartate  (cytosol)
   Genes: LR134375_1_731
2. L-Aspartate-4-semialdehyde:NADP+ oxidoreductase (phosphorylating) (rxn01643_c0), EC 1.2.1.11
   Phosphate + NADP + L-Aspartate4-semialdehyde ⇌ H+ + NADPH + 4-Phospho-L-aspartate  (cytosol)
   Genes: LR134375_1_977

grixazone biosynthesis
1. ATP:L-aspartate 4-phosphotransferase (rxn00337_c0), EC 2.7.2.4
   ATP + L-Aspartate ⇌ ADP + 4-Phospho-L-aspartate  (cytosol)
   Genes: LR134375_1_731
2. L-Aspartate-4-semialdehyde:NADP+ oxidoreductase (phosphorylating) (rxn01643_c0), EC 1.2.1.11
   Phosphate + NADP + L-Aspartate4-semialdehyde ⇌ H+ + NADPH + 4-Phospho-L-aspartate  (cytosol)
   Genes: LR134375_1_977

L-methionine biosynthesis IV
1. ATP:L-aspartate 4-phosphotransferase (rxn00337_c0), EC 2.7.2.4
   ATP + L-Aspartate ⇌ ADP + 4-Phospho-L-aspartate  (cytosol)
   Genes: LR134375_1_731
2. L-Aspartate-4-semialdehyde:NADP+ oxidoreductase (phosphorylating) (rxn01643_c0), EC 1.2.1.11
   Phosphate + NADP + L-Aspartate4-semialdehyde ⇌ H+ + NADPH + 4-Phospho-L-aspartate  (cytosol)
   Genes: LR134375_1_977

platensimycin biosynthesis
1. ATP:L-aspartate 4-phosphotransferase (rxn00337_c0), EC 2.7.2.4
   ATP + L-Aspartate ⇌ ADP + 4-Phospho-L-aspartate  (cytosol)
   Genes: LR134375_1_731
2. L-Aspartate-4-semialdehyde:NADP+ oxidoreductase (phosphorylating) (rxn01643_c0), EC 1.2.1.11
   Phosphate + NADP + L-Aspartate4-semialdehyde ⇌ H+ + NADPH + 4-Phospho-L-aspartate  (cytosol)
   Genes: LR134375_1_977

cremeomycin biosynthesis
1. ATP:L-aspartate 4-phosphotransferase (rxn00337_c0), EC 2.7.2.4
   ATP + L-Aspartate ⇌ ADP + 4-Phospho-L-aspartate  (cytosol)
   Genes: LR134375_1_731
2. L-Aspartate-4-semialdehyde:NADP+ oxidoreductase (phosphorylating) (rxn01643_c0), EC 1.2.1.11
   Phosphate + NADP + L-Aspartate4-semialdehyde ⇌ H+ + NADPH + 4-Phospho-L-aspartate  (cytosol)
   Genes: LR134375_1_977

PWY-8402
1. L-Asparagine amidohydrolase (rxn00342_c0), EC 3.5.1.1
   H2O + L-Asparagine → NH3 + L-Aspartate  (cytosol)
   Genes: LR134375_1_125

L-aspartate degradation II (aerobic)
1. L-Aspartate ammonia-lyase (rxn00347_c0), EC 4.3.1.1
   L-Aspartate → NH3 + Fumarate  (cytosol)
   Genes: LR134375_1_125 or LR134375_1_1553 or LR134375_1_1745

L-aspartate degradation III (anaerobic)
1. L-Aspartate ammonia-lyase (rxn00347_c0), EC 4.3.1.1
   L-Aspartate → NH3 + Fumarate  (cytosol)
   Genes: LR134375_1_125 or LR134375_1_1553 or LR134375_1_1745

PWY-8419
1. L-Aspartate ammonia-lyase (rxn00347_c0), EC 4.3.1.1
   L-Aspartate → NH3 + Fumarate  (cytosol)
   Genes: LR134375_1_125 or LR134375_1_1553 or LR134375_1_1745

5,6-dimethylbenzimidazole biosynthesis I (aerobic)
1. ATP:riboflavin 5'-phosphotransferase (rxn00392_c0), EC 2.7.1.26
   Riboflavin + ATP → H+ + ADP + FMN  (cytosol)

roseoflavin biosynthesis
1. ATP:riboflavin 5'-phosphotransferase (rxn00392_c0), EC 2.7.1.26
   Riboflavin + ATP → H+ + ADP + FMN  (cytosol)

PWY-8187
1. L-Arginine iminohydrolase (rxn00395_c0), EC 3.5.3.6
   H2O + L-Arginine → NH3 + Citrulline  (cytosol)
2. Carbamoyl-phosphate:L-ornithine carbamoyltransferase (rxn01019_c0), EC 2.1.3.3
   Carbamoylphosphate + Ornithine → Phosphate + H+ + Citrulline  (cytosol)
   Genes: LR134375_1_487

PWY4
1. L-Arginine iminohydrolase (rxn00395_c0), EC 3.5.3.6
   H2O + L-Arginine → NH3 + Citrulline  (cytosol)

L-arginine degradation X (arginine monooxygenase pathway)
1. L-Arginine:oxygen 2-oxidoreductase (decarboxylating) (rxn00401_c0), EC 1.13.12.1
   O2 + L-Arginine → H2O + CO2 + 4-Guanidinobutanamide  (cytosol)
   Genes: LR134375_1_1282

L-arginine degradation IV (arginine decarboxylase/agmatine deiminase pathway)
1. L-arginine carboxy-lyase (agmatine-forming) (rxn00405_c0), EC 4.1.1.19
   H+ + L-Arginine → CO2 + Agmatine  (cytosol)
   Genes: LR134375_1_1282 or LR134375_1_1378

putrescine biosynthesis I
1. L-arginine carboxy-lyase (agmatine-forming) (rxn00405_c0), EC 4.1.1.19
   H+ + L-Arginine → CO2 + Agmatine  (cytosol)
   Genes: LR134375_1_1282 or LR134375_1_1378

putrescine biosynthesis II
1. L-arginine carboxy-lyase (agmatine-forming) (rxn00405_c0), EC 4.1.1.19
   H+ + L-Arginine → CO2 + Agmatine  (cytosol)
   Genes: LR134375_1_1282 or LR134375_1_1378

arginine dependent acid resistance
1. L-arginine carboxy-lyase (agmatine-forming) (rxn00405_c0), EC 4.1.1.19
   H+ + L-Arginine → CO2 + Agmatine  (cytosol)
   Genes: LR134375_1_1282 or LR134375_1_1378

L-arginine degradation III (arginine decarboxylase/agmatinase pathway)
1. L-arginine carboxy-lyase (agmatine-forming) (rxn00405_c0), EC 4.1.1.19
   H+ + L-Arginine → CO2 + Agmatine  (cytosol)
   Genes: LR134375_1_1282 or LR134375_1_1378

formaldehyde oxidation IV (thiol-independent)
1. Formaldehyde:NAD+ oxidoreductase (rxn00429_c0), EC 1.2.1.46
   H2O + NAD + Formaldehyde → 2 H+ + NADH + Formate  (cytosol)
   Genes: LR134375_1_1434

thiamine salvage I
1. ATP:thiamin-phosphate phosphotransferase (rxn00438_c0), EC 2.7.4.16
   H+ + ATP + Thiamine phosphate → TPP + ADP  (cytosol)
   Genes: LR134375_1_819

INDOLE-SALVAGE-PWY
1. L-serine hydro-lyase (adding indole; L-tryptophan-forming) (rxn00474_c0), EC 4.2.1.122
   L-Serine + indol → H2O + L-Tryptophan  (cytosol)
   Genes: LR134375_1_157

L-homophenylalanine biosynthesis
1. L-Phenylalanine:2-oxoglutarate aminotransferase (rxn00493_c0), EC 2.6.1.1, 2.6.1.57, 2.6.1.27
   2-Oxoglutarate + L-Phenylalanine ⇌ L-Glutamate + Phenylpyruvate  (cytosol)
   Genes: LR134375_1_124

pyruvate fermentation to lactate
1. (S)-Lactate:NAD+ oxidoreductase (rxn00499_c0), EC 1.1.1.27
   NAD + L-Lactate ⇌ H+ + Pyruvate + NADH  (cytosol)
   Genes: LR134375_1_1391 or LR134375_1_1739 or LR134375_1_1740
2. 3-Mercaptolactate:NAD+ oxidoreductase (rxn02228_c0), EC 1.1.1.27
   NAD + 3-Mercaptolactate ⇌ H+ + NADH + Mercaptopyruvate  (cytosol)
   Genes: LR134375_1_1391 or LR134375_1_1739 or LR134375_1_1740

4-aminobutanoate degradation I
1. Succinate-semialdehyde:NAD+ oxidoreductase (rxn00508_c0), EC 1.2.1.24
   H2O + NAD + 4-Oxobutanoate → 2 H+ + NADH + Succinate  (cytosol)
   Genes: LR134375_1_1434

N-methylpyrrolidone degradation
1. Succinate-semialdehyde:NAD+ oxidoreductase (rxn00508_c0), EC 1.2.1.24
   H2O + NAD + 4-Oxobutanoate → 2 H+ + NADH + Succinate  (cytosol)
   Genes: LR134375_1_1434

4-hydroxyphenylacetate degradation
1. Succinate-semialdehyde:NADP+ oxidoreductase (rxn00509_c0), EC 1.2.1.79
   H2O + NADP + 4-Oxobutanoate → 2 H+ + NADPH + Succinate  (cytosol)
   Genes: LR134375_1_1434
2. 5-carboxymethyl-2-hydroxymuconic-semialdehyde:NAD+ oxidoreductase (rxn03055_c0), EC 1.2.1.60
   H2O + NAD + 5-Carboxymethyl-2-hydroxymuconic semialdehyde ⇌ 2 H+ + NADH + 5-Carboxymethyl-2-hydroxymuconate  (cytosol)
   Genes: LR134375_1_1434

nicotine degradation I (pyridine pathway)
1. Succinate-semialdehyde:NADP+ oxidoreductase (rxn00509_c0), EC 1.2.1.79
   H2O + NADP + 4-Oxobutanoate → 2 H+ + NADPH + Succinate  (cytosol)
   Genes: LR134375_1_1434

4-aminobutanoate degradation II
1. Succinate-semialdehyde:NADP+ oxidoreductase (rxn00509_c0), EC 1.2.1.79
   H2O + NADP + 4-Oxobutanoate → 2 H+ + NADPH + Succinate  (cytosol)
   Genes: LR134375_1_1434

nicotine degradation II (pyrrolidine pathway)
1. Succinate-semialdehyde:NADP+ oxidoreductase (rxn00509_c0), EC 1.2.1.79
   H2O + NADP + 4-Oxobutanoate → 2 H+ + NADPH + Succinate  (cytosol)
   Genes: LR134375_1_1434

jadomycin biosynthesis
1. Acetyl-CoA:carbon-dioxide ligase (ADP-forming) (rxn00533_c0), EC 6.4.1.2
   ATP + Acetyl-CoA + H2CO3 → Phosphate + H+ + ADP + Malonyl-CoA  (cytosol)
   Genes: (LR134375_1_1150 or LR134375_1_603) and LR134375_1_366

glycine biosynthesis IV
1. L-threonine acetaldehyde-lyase (glycine-forming) (rxn00541_c0), EC 4.1.2.48, 4.1.2.5
   L-Threonine → Glycine + Acetaldehyde  (cytosol)
2. L-Allothreonine acetaldehyde-lyase (rxn04142_c0), EC 4.1.2.48, 4.1.2.5
   L-Allothreonine ⇌ Glycine + Acetaldehyde  (cytosol)

L-threonine degradation IV
1. L-threonine acetaldehyde-lyase (glycine-forming) (rxn00541_c0), EC 4.1.2.48, 4.1.2.5
   L-Threonine → Glycine + Acetaldehyde  (cytosol)
2. L-Allothreonine acetaldehyde-lyase (rxn04142_c0), EC 4.1.2.48, 4.1.2.5
   L-Allothreonine ⇌ Glycine + Acetaldehyde  (cytosol)

crotonyl-CoA/ethylmalonyl-CoA/hydroxybutyryl-CoA cycle (engineered)
1. (R)-Methylmalonyl-CoA CoA-carbonylmutase (rxn00602_c0), EC 5.4.99.2
   L-methylmalonyl-CoA ⇌ Succinyl-CoA  (cytosol)
   Genes: LR134375_1_1843 and LR134375_1_1844

CDP-diacylglycerol biosynthesis I
1. sn-Glycerol-3-phosphate:NAD+ 2-oxidoreductase (rxn00611_c0), EC 1.1.1.94
   H+ + NADH + Glycerone-phosphate → NAD + Glycerol-3-phosphate  (cytosol)
   Genes: LR134375_1_1071
2. sn-Glycerol-3-phosphate:NADP+ 2-oxidoreductase (rxn00612_c0), EC 1.1.1.94
   H+ + NADPH + Glycerone-phosphate → NADP + Glycerol-3-phosphate  (cytosol)
   Genes: LR134375_1_1071

CDP-diacylglycerol biosynthesis III
1. sn-Glycerol-3-phosphate:NAD+ 2-oxidoreductase (rxn00611_c0), EC 1.1.1.94
   H+ + NADH + Glycerone-phosphate → NAD + Glycerol-3-phosphate  (cytosol)
   Genes: LR134375_1_1071
2. sn-Glycerol-3-phosphate:NADP+ 2-oxidoreductase (rxn00612_c0), EC 1.1.1.94
   H+ + NADPH + Glycerone-phosphate → NADP + Glycerol-3-phosphate  (cytosol)
   Genes: LR134375_1_1071

CDP-diacylglycerol biosynthesis II
1. sn-Glycerol-3-phosphate:NAD+ 2-oxidoreductase (rxn00611_c0), EC 1.1.1.94
   H+ + NADH + Glycerone-phosphate → NAD + Glycerol-3-phosphate  (cytosol)
   Genes: LR134375_1_1071
2. sn-Glycerol-3-phosphate:NADP+ 2-oxidoreductase (rxn00612_c0), EC 1.1.1.94
   H+ + NADPH + Glycerone-phosphate → NADP + Glycerol-3-phosphate  (cytosol)
   Genes: LR134375_1_1071

L-cysteine degradation III
1. L-Cysteine:2-oxoglutarate aminotransferase (rxn00647_c0), EC 2.6.1.1, 2.6.1.57, 2.6.1.27
   2-Oxoglutarate + L-Cysteine ⇌ L-Glutamate + Mercaptopyruvate  (cytosol)
   Genes: LR134375_1_124

PWY3
1. L-cysteinylglycine dipeptidase (rxn00650_c0), EC 3.4.13.18
   H2O + Cys-Gly → Glycine + L-Cysteine  (cytosol)
   Genes: LR134375_1_254

beta-alanine biosynthesis II
1. L-Alanine:3-oxopropanoate aminotransferase (rxn00656_c0), EC 2.6.1.18
   L-Alanine + 3-Oxopropanoate ⇌ Pyruvate + beta-Alanine  (cytosol)
   Genes: LR134375_1_215
2. L-Alanine:3-oxopropanoate aminotransferase (rxn02925_c0), EC 2.6.1.18
   L-Alanine + 3-Oxo-2-methylpropanoate ⇌ Pyruvate + L-3-Amino-isobutyrate  (cytosol)
   Genes: LR134375_1_215

glycine biosynthesis I
1. 5,10-Methylenetetrahydrofolate:glycine hydroxymethyltransferase (rxn00692_c0), EC 2.1.2.1
   H2O + Glycine + 5-10-Methylenetetrahydrofolate ⇌ L-Serine + Tetrahydrofolate  (cytosol)
   Genes: LR134375_1_766
2. 5,10-methylenetetrahydromethanopterin:glycine hydroxymethyltransferase (rxn15964_c0), EC 2.1.2.1
   L-Serine + H4MPT → H2O + Glycine + 5,10-Methylenetetrahydromethanopterin  (cytosol)
   Genes: LR134375_1_766 Closed in the default model.

pyrimidine nucleobases salvage I
1. UMP:diphosphate phospho-alpha-D-ribosyltransferase (rxn00711_c0), EC 2.4.2.9
   Uracil + PRPP → PPi + H+ + UMP  (cytosol)
   Genes: LR134375_1_767

4-hydroxy-2(1H)-quinolone biosynthesis
1. chorismate pyruvate-lyase (amino-accepting; anthranilate-forming) (rxn00726_c0), EC 4.1.3.27
   NH3 + Chorismate → H2O + H+ + Pyruvate + Anthranilate  (cytosol)
   Genes: LR134375_1_153
2. Chorismate pyruvate-lyase (amino-accepting) (rxn00727_c0), EC 4.1.3.27
   L-Glutamine + Chorismate → H+ + Pyruvate + L-Glutamate + Anthranilate  (cytosol)
   Genes: LR134375_1_153

cytidine-5'-diphosphate-glycerol biosynthesis
1. Glycerol:NAD+ oxidoreductase (rxn00763_c0), EC 1.1.1.21
   NAD + Glycerol ⇌ H+ + NADH + D-Glyceraldehyde  (cytosol)
   Genes: LR134375_1_1730 or LR134375_1_1854

PRPP biosynthesis
1. ATP:D-ribose-5-phosphate diphosphotransferase (rxn00770_c0), EC 2.7.6.1
   ATP + ribose-5-phosphate → H+ + AMP + PRPP  (cytosol)
   Genes: LR134375_1_1284
2. ATP:D-ribose-5-phosphate diphosphotransferase (rxn15108_c0), EC 2.7.6.1
   ATP + alpha-D-Ribose 5-phosphate → H+ + AMP + PRPP  (cytosol)
   Genes: LR134375_1_1284

ribose phosphorylation
1. ATP:D-ribose 5-phosphotransferase (rxn00772_c0), EC 2.7.1.15
   ATP + D-Ribose → H+ + ADP + ribose-5-phosphate  (cytosol)
   Genes: LR134375_1_105
2. Deoxyribokinase (rxn01987_c0), EC 2.7.1.15
   ATP + Thyminose → H+ + ADP + deoxyribose-5-phosphate  (cytosol)

GAPDHSYNEC-RXN-PWY
1. D-Glyceraldehyde-3-phosphate:NAD+ oxidoreductase(phosphorylating) (rxn00781_c0), EC 1.2.1.12
   Phosphate + NAD + Glyceraldehyde3-phosphate ⇌ H+ + NADH + 1,3-Bisphospho-D-glycerate  (cytosol)
   Genes: LR134375_1_769
2. D-Glyceraldehyde-3-phosphate:NADP+ oxidoreductase(phosphorylating) (rxn00782_c0), EC 1.2.1.13
   H+ + NADPH + 1,3-Bisphospho-D-glycerate → Phosphate + NADP + Glyceraldehyde3-phosphate  (cytosol)
   Genes: LR134375_1_769

2-deoxy-D-ribose degradation I
1. Deoxyribokinase (rxn01987_c0), EC 2.7.1.15
   ATP + Thyminose → H+ + ADP + deoxyribose-5-phosphate  (cytosol)
2. 2-deoxy-D-ribose-5-phosphate acetaldehyde-lyase (D-glyceraldehyde-3-phosphate-forming) (rxn00784_c0), EC 4.1.2.4
   deoxyribose-5-phosphate ⇌ Acetaldehyde + Glyceraldehyde3-phosphate  (cytosol)
   Genes: LR134375_1_376

galactitol degradation
1. ATP:D-tagatose-6-phosphate 1-phosphotransferase (rxn02314_c0), EC 2.7.1.56
   ATP + D-Tagatose 6-phosphate → H+ + ADP + D-Tagatose 1,6-biphosphate  (cytosol)
   Genes: LR134375_1_787
2. D-tagatose 1,6-bisphosphate D-glyceraldehyde-3-phosphate-lyase (glycerone-phosphate-forming) (rxn00787_c0), EC 4.1.2.40
   D-Tagatose 1,6-biphosphate ⇌ Glycerone-phosphate + Glyceraldehyde3-phosphate  (cytosol)
   Genes: LR134375_1_708

lactose and galactose degradation I
1. ATP:D-tagatose-6-phosphate 1-phosphotransferase (rxn02314_c0), EC 2.7.1.56
   ATP + D-Tagatose 6-phosphate → H+ + ADP + D-Tagatose 1,6-biphosphate  (cytosol)
   Genes: LR134375_1_787
2. D-tagatose 1,6-bisphosphate D-glyceraldehyde-3-phosphate-lyase (glycerone-phosphate-forming) (rxn00787_c0), EC 4.1.2.40
   D-Tagatose 1,6-biphosphate ⇌ Glycerone-phosphate + Glyceraldehyde3-phosphate  (cytosol)
   Genes: LR134375_1_708

N-acetyl-D-galactosamine degradation
1. ATP:D-tagatose-6-phosphate 1-phosphotransferase (rxn02314_c0), EC 2.7.1.56
   ATP + D-Tagatose 6-phosphate → H+ + ADP + D-Tagatose 1,6-biphosphate  (cytosol)
   Genes: LR134375_1_787
2. D-tagatose 1,6-bisphosphate D-glyceraldehyde-3-phosphate-lyase (glycerone-phosphate-forming) (rxn00787_c0), EC 4.1.2.40
   D-Tagatose 1,6-biphosphate ⇌ Glycerone-phosphate + Glyceraldehyde3-phosphate  (cytosol)
   Genes: LR134375_1_708